One subsystem of Path2Models BMID000000141729, a genome-scale metabolic model of Lactobacillus sanfranciscensis (strain TMW 1.1304): 1 reaction and 1 gene.
The model assigns no subsystems; reactions are grouped by the KEGG pathway of their KEGG reaction, so a group may be only a fragment of its pathway. Arrows are two-way because the pipeline did not curate directions.

1. acetyl-CoA:demethylphosphinothricin N-acetyltransferase, EC 2.3.1.-
   H(+) + CoA + N-acetyl demethylphosphinothricin ⇌ acetyl-CoA(4-) + demethyl-phosphinothricin  (intracellular)
   Genes: LSA_02860

Subsystem: Phosphonate and phosphinate metabolism